Biosynthesis of secondary metabolites - Shigella flexneri Shi06HN006 (serotype Yv) (part 1 of 3)
KEGG pathway sfs01110
Organism: Shigella flexneri Shi06HN006 (serotype Yv) (Prokaryotes > Bacteria > Enterobacteria > Shigella)
Genes are placed on KEGG's reference pathway by orthology. The organism may not use every step.
Class: Pathway map

Heme biosynthesis, plants and bacteria, glutamate => heme (module M00121, complete in this genome):
Step 1: L-Glutamate <=> L-Glutamyl-tRNA(Glu). tRNA(Glu) + L-Glutamate + ATP <=> L-Glutamyl-tRNA(Glu) + Diphosphate + AMP (R05578, EC 6.1.1.17). Catalysed by glutamyl-tRNA synthetase: SFyv_3571.
Step 2: L-Glutamyl-tRNA(Glu) <=> (S)-4-Amino-5-oxopentanoate. L-Glutamyl-tRNA(Glu) + NADPH + H+ <=> (S)-4-Amino-5-oxopentanoate + tRNA(Glu) + NADP+ (R04109, EC 1.2.1.70). Catalysed by glutamyl-tRNA reductase: SFyv_1807.
Step 3: (S)-4-Amino-5-oxopentanoate <=> 5-Aminolevulinate. 5-Aminolevulinate <=> (S)-4-Amino-5-oxopentanoate (R02272, EC 5.4.3.8). Catalysed by glutamate-1-semialdehyde 2,1-aminomutase: SFyv_0198.
Step 4: 5-Aminolevulinate <=> Porphobilinogen. 2 5-Aminolevulinate <=> Porphobilinogen + 2 H2O (R00036, EC 4.2.1.24). Catalysed by porphobilinogen synthase: SFyv_0342.
Step 5: Porphobilinogen <=> Hydroxymethylbilane. 4 Porphobilinogen + H2O <=> Hydroxymethylbilane + 4 Ammonia (R00084, EC 2.5.1.61). Catalysed by hydroxymethylbilane synthase: SFyv_5598.
Step 6: Hydroxymethylbilane <=> Uroporphyrinogen III. Hydroxymethylbilane <=> Uroporphyrinogen III + H2O (R03165, EC 4.2.1.75). Catalysed by uroporphyrinogen-III synthase: SFyv_5597.
Step 7: Uroporphyrinogen III <=> Coproporphyrinogen III. Uroporphyrinogen III <=> Coproporphyrinogen III + 4 CO2 (R03197, EC 4.1.1.37). Catalysed by uroporphyrinogen decarboxylase: SFyv_5895.
Step 8: Coproporphyrinogen III <=> Protoporphyrinogen IX. Coproporphyrinogen III + Oxygen <=> Protoporphyrinogen IX + 2 CO2 + 2 H2O (R03220, EC 1.3.3.3). Catalysed by coproporphyrinogen III oxidase: SFyv_3614. Alternatively: Coproporphyrinogen III + 2 S-Adenosyl-L-methionine <=> Protoporphyrinogen IX + 2 CO2 + 2 L-Methionine + 2 5'-Deoxyadenosine (R06895, EC 1.3.98.3). Catalysed by oxygen-independent coproporphyrinogen III oxidase: SFyv_5686.
Step 9: Protoporphyrinogen IX <=> Protoporphyrin. Protoporphyrinogen IX + 3 Quinone <=> Protoporphyrin + 3 Hydroquinone (R09489, EC 1.3.5.3). Catalysed by menaquinone-dependent protoporphyrinogen oxidase: SFyv_5665.
Step 10: Protoporphyrin <=> Heme. Protoporphyrin + Fe2+ <=> Heme + 2 H+ (R00310, EC 4.98.1.1). Catalysed by protoporphyrin/coproporphyrin ferrochelatase: SFyv_0571.

Valine/isoleucine biosynthesis, pyruvate => valine / 2-oxobutanoate => isoleucine (module M00019, complete in this genome):
Step 1: Pyruvate <=> (S)-2-Acetolactate. (S)-2-Acetolactate + CO2 <=> 2 Pyruvate (R00226, EC 2.2.1.6). Catalysed by acetolactate synthase I/II/III large subunit: SFyv_0096, SFyv_5478, SFyv_5558; acetolactate synthase I/III small subunit: SFyv_0097, SFyv_5480; acetolactate synthase II small subunit: SFyv_5559.
Step 2: (S)-2-Acetolactate <=> 3-Hydroxy-3-methyl-2-oxobutanoic acid (R05071, EC 1.1.1.86). Catalysed by ketol-acid reductoisomerase: SFyv_5565.
Step 3: 3-Hydroxy-3-methyl-2-oxobutanoic acid <=> (R)-2,3-Dihydroxy-3-methylbutanoate. (R)-2,3-Dihydroxy-3-methylbutanoate + NADP+ <=> 3-Hydroxy-3-methyl-2-oxobutanoic acid + NADPH + H+ (R04440, EC 1.1.1.86). Catalysed by ketol-acid reductoisomerase: SFyv_5565.
* Alternative to steps 2-3: (S)-2-Acetolactate => (R)-2,3-Dihydroxy-3-methylbutanoate. (R)-2,3-Dihydroxy-3-methylbutanoate + NADP+ <=> (S)-2-Acetolactate + NADPH + H+ (R04439, EC 1.1.1.86). Catalysed by ketol-acid reductoisomerase: SFyv_5565.
Step 4: (R)-2,3-Dihydroxy-3-methylbutanoate <=> 3-Methyl-2-oxobutanoic acid. (R)-2,3-Dihydroxy-3-methylbutanoate <=> 3-Methyl-2-oxobutanoic acid + H2O (R04441, EC 4.2.1.9). Catalysed by dihydroxy-acid dehydratase: SFyv_5561.
Step 5: 3-Methyl-2-oxobutanoic acid <=> L-Valine. L-Valine + 2-Oxoglutarate <=> 3-Methyl-2-oxobutanoic acid + L-Glutamate (R01214, EC 2.6.1.42). Catalysed by branched-chain amino acid aminotransferase: SFyv_5560.
Step 6: New starting compound: 2-Oxobutanoate <=> (S)-2-Aceto-2-hydroxybutanoate. Pyruvate + 2-Oxobutanoate <=> (S)-2-Aceto-2-hydroxybutanoate + CO2 (R08648, EC 2.2.1.6). Catalysed by acetolactate synthase I/II/III large subunit: SFyv_0096, SFyv_5478, SFyv_5558; acetolactate synthase I/III small subunit: SFyv_0097, SFyv_5480; acetolactate synthase II small subunit: SFyv_5559.
Step 7: (S)-2-Aceto-2-hydroxybutanoate <=> (R)-3-Hydroxy-3-methyl-2-oxopentanoate (R05069, EC 1.1.1.86). Catalysed by ketol-acid reductoisomerase: SFyv_5565.
Step 8: (R)-3-Hydroxy-3-methyl-2-oxopentanoate <=> (R)-2,3-Dihydroxy-3-methylpentanoate. (R)-2,3-Dihydroxy-3-methylpentanoate + NADP+ <=> (R)-3-Hydroxy-3-methyl-2-oxopentanoate + NADPH + H+ (R05068, EC 1.1.1.86). Catalysed by ketol-acid reductoisomerase: SFyv_5565.
Step 9: (R)-2,3-Dihydroxy-3-methylpentanoate <=> (S)-3-Methyl-2-oxopentanoic acid. (R)-2,3-Dihydroxy-3-methylpentanoate <=> (S)-3-Methyl-2-oxopentanoic acid + H2O (R05070, EC 4.2.1.9). Catalysed by dihydroxy-acid dehydratase: SFyv_5561.
Step 10: (S)-3-Methyl-2-oxopentanoic acid <=> L-Isoleucine. L-Isoleucine + 2-Oxoglutarate <=> (S)-3-Methyl-2-oxopentanoic acid + L-Glutamate (R02199, EC 2.6.1.42). Catalysed by branched-chain amino acid aminotransferase: SFyv_5560.

Histidine biosynthesis, PRPP => histidine (module M00026, complete in this genome):
Step 1: 5-Phospho-alpha-D-ribose 1-diphosphate <=> 1-(5-Phospho-D-ribosyl)-ATP. 1-(5-Phospho-D-ribosyl)-ATP + Diphosphate <=> ATP + 5-Phospho-alpha-D-ribose 1-diphosphate (R01071, EC 2.4.2.17). Catalysed by ATP phosphoribosyltransferase: SFyv_3035.
Step 2: 1-(5-Phospho-D-ribosyl)-ATP <=> Phosphoribosyl-AMP. 1-(5-Phospho-D-ribosyl)-ATP + H2O <=> Phosphoribosyl-AMP + Diphosphate (R04035, EC 3.6.1.31). Catalysed by phosphoribosyl-AMP cyclohydrolase / phosphoribosyl-ATP pyrophosphohydrolase: SFyv_3042.
Step 3: Phosphoribosyl-AMP <=> 5-(5-Phospho-D-ribosylaminoformimino)-1-(5-phosphoribosyl)-imidazole-4-carboxamide. Phosphoribosyl-AMP + H2O <=> 5-(5-Phospho-D-ribosylaminoformimino)-1-(5-phosphoribosyl)-imidazole-4-carboxamide (R04037, EC 3.5.4.19). Catalysed by phosphoribosyl-AMP cyclohydrolase / phosphoribosyl-ATP pyrophosphohydrolase: SFyv_3042.
Step 4: 5-(5-Phospho-D-ribosylaminoformimino)-1-(5-phosphoribosyl)-imidazole-4-carboxamide <=> N-(5'-Phospho-D-1'-ribulosylformimino)-5-amino-1-(5''-phospho-D-ribosyl)-4-imidazolecarboxamide (R04640, EC 5.3.1.16). Catalysed by phosphoribosylformimino-5-aminoimidazole carboxamide ribotide isomerase: SFyv_3040.
Step 5: N-(5'-Phospho-D-1'-ribulosylformimino)-5-amino-1-(5''-phospho-D-ribosyl)-4-imidazolecarboxamide <=> D-erythro-1-(Imidazol-4-yl)glycerol 3-phosphate. N-(5'-Phospho-D-1'-ribulosylformimino)-5-amino-1-(5''-phospho-D-ribosyl)-4-imidazolecarboxamide + L-Glutamine <=> D-erythro-1-(Imidazol-4-yl)glycerol 3-phosphate + 1-(5'-Phosphoribosyl)-5-amino-4-imidazolecarboxamide + L-Glutamate (R04558, EC 4.3.2.10). Catalysed by imidazole glycerol-phosphate synthase subunit HisF: SFyv_3041; imidazole glycerol-phosphate synthase subunit HisH: SFyv_3039.
Step 6: D-erythro-1-(Imidazol-4-yl)glycerol 3-phosphate <=> 3-(Imidazol-4-yl)-2-oxopropyl phosphate. D-erythro-1-(Imidazol-4-yl)glycerol 3-phosphate <=> 3-(Imidazol-4-yl)-2-oxopropyl phosphate + H2O (R03457, EC 4.2.1.19). Catalysed by imidazoleglycerol-phosphate dehydratase / histidinol-phosphatase: SFyv_3038.
Step 7: 3-(Imidazol-4-yl)-2-oxopropyl phosphate <=> L-Histidinol phosphate. L-Histidinol phosphate + 2-Oxoglutarate <=> 3-(Imidazol-4-yl)-2-oxopropyl phosphate + L-Glutamate (R03243, EC 2.6.1.9). Catalysed by histidinol-phosphate aminotransferase: SFyv_3037.
Step 8: L-Histidinol phosphate <=> L-Histidinol. L-Histidinol phosphate + H2O <=> L-Histidinol + Orthophosphate (R03013, EC 3.1.3.15). Catalysed by imidazoleglycerol-phosphate dehydratase / histidinol-phosphatase: SFyv_3038.
Step 9: L-Histidinol <=> L-Histidinal. L-Histidinol + NAD+ <=> L-Histidinal + NADH + H+ (R03012, EC 1.1.1.23). Catalysed by histidinol dehydrogenase: SFyv_3036.
Step 10: L-Histidinal <=> L-Histidine. L-Histidinal + H2O + NAD+ <=> L-Histidine + NADH + H+ (R01163, EC 1.1.1.23). Catalysed by histidinol dehydrogenase: SFyv_3036.

Riboflavin biosynthesis, plants and bacteria, GTP => riboflavin/FMN/FAD (module M00125, complete in this genome):
Step 1: GTP <=> 2,5-Diamino-6-(5-phospho-D-ribosylamino)pyrimidin-4(3H)-one. GTP + 4 H2O <=> Formate + 2,5-Diamino-6-(5-phospho-D-ribosylamino)pyrimidin-4(3H)-one + 2 Orthophosphate (R00425, EC 3.5.4.25). Catalysed by GTP cyclohydrolase II: SFyv_1895.
Step 2: 2,5-Diamino-6-(5-phospho-D-ribosylamino)pyrimidin-4(3H)-one <=> 5-Amino-6-(5'-phosphoribosylamino)uracil. 2,5-Diamino-6-(5-phospho-D-ribosylamino)pyrimidin-4(3H)-one + H2O <=> 5-Amino-6-(5'-phosphoribosylamino)uracil + Ammonia (R03459, EC 3.5.4.26). Catalysed by diaminohydroxyphosphoribosylaminopyrimidine deaminase / 5-amino-6-(5-phosphoribosylamino)uracil reductase: SFyv_0474.
Step 3: 5-Amino-6-(5'-phosphoribosylamino)uracil <=> 5-Amino-6-(5'-phospho-D-ribitylamino)uracil. 5-Amino-6-(5'-phospho-D-ribitylamino)uracil + NADP+ <=> 5-Amino-6-(5'-phosphoribosylamino)uracil + NADPH + H+ (R03458, EC 1.1.1.193). Catalysed by diaminohydroxyphosphoribosylaminopyrimidine deaminase / 5-amino-6-(5-phosphoribosylamino)uracil reductase: SFyv_0474.
Step 4: 5-Amino-6-(5'-phospho-D-ribitylamino)uracil <=> 5-Amino-6-(1-D-ribitylamino)uracil. 5-Amino-6-(5'-phospho-D-ribitylamino)uracil + H2O <=> 5-Amino-6-(1-D-ribitylamino)uracil + Orthophosphate (R07280, EC 3.1.3.104). Catalysed by FMN hydrolase / 5-amino-6-(5-phospho-D-ribitylamino)uracil phosphatase: SFyv_1122; FMN hydrolase / 5-amino-6-(5-phospho-D-ribitylamino)uracil phosphatase: SFyv_5612.
Step 5: New starting compound: D-Ribulose 5-phosphate <=> L-3,4-Dihydroxybutan-2-one 4-phosphate. D-Ribulose 5-phosphate <=> L-3,4-Dihydroxybutan-2-one 4-phosphate + Formate (R07281, EC 4.1.99.12). Catalysed by 3,4-dihydroxy 2-butanone 4-phosphate synthase: SFyv_4475.
Step 6: 5-Amino-6-(1-D-ribitylamino)uracil + L-3,4-Dihydroxybutan-2-one 4-phosphate <=> 6,7-Dimethyl-8-(D-ribityl)lumazine. 5-Amino-6-(1-D-ribitylamino)uracil + L-3,4-Dihydroxybutan-2-one 4-phosphate <=> 6,7-Dimethyl-8-(D-ribityl)lumazine + 2 H2O + Orthophosphate (R04457, EC 2.5.1.78). Catalysed by 6,7-dimethyl-8-ribityllumazine synthase: SFyv_0475.
Step 7: 6,7-Dimethyl-8-(D-ribityl)lumazine <=> Riboflavin. 2 6,7-Dimethyl-8-(D-ribityl)lumazine <=> Riboflavin + 5-Amino-6-(1-D-ribitylamino)uracil (R00066, EC 2.5.1.9). Catalysed by riboflavin synthase: SFyv_2478.
Step 8: Riboflavin <=> FMN. ATP + Riboflavin <=> ADP + FMN (R00549, EC 2.7.1.26). Catalysed by riboflavin kinase / FMN adenylyltransferase: SFyv_0030.
Step 9: FMN <=> FAD. ATP + FMN <=> Diphosphate + FAD (R00161, EC 2.7.7.2). Catalysed by riboflavin kinase / FMN adenylyltransferase: SFyv_0030.

Menaquinone biosynthesis, chorismate (+ polyprenyl-PP) => menaquinol (module M00116, complete in this genome):
Step 1: Chorismate <=> Isochorismate (R01717, EC 5.4.4.2). Catalysed by isochorismate synthase: SFyv_0699; menaquinone-specific isochorismate synthase: SFyv_3410.
Step 2: Isochorismate <=> 2-Succinyl-5-enolpyruvyl-6-hydroxy-3-cyclohexene-1-carboxylate. Isochorismate + 2-Oxoglutarate <=> 2-Succinyl-5-enolpyruvyl-6-hydroxy-3-cyclohexene-1-carboxylate + CO2 (R08165, EC 2.2.1.9). Catalysed by 2-succinyl-5-enolpyruvyl-6-hydroxy-3-cyclohexene-1-carboxylate synthase: SFyv_3409.
Step 3: 2-Succinyl-5-enolpyruvyl-6-hydroxy-3-cyclohexene-1-carboxylate <=> (1R,6R)-6-Hydroxy-2-succinylcyclohexa-2,4-diene-1-carboxylate. 2-Succinyl-5-enolpyruvyl-6-hydroxy-3-cyclohexene-1-carboxylate <=> (1R,6R)-6-Hydroxy-2-succinylcyclohexa-2,4-diene-1-carboxylate + Pyruvate (R08166, EC 4.2.99.20). Catalysed by 2-succinyl-6-hydroxy-2,4-cyclohexadiene-1-carboxylate synthase: SFyv_3407.
Step 4: (1R,6R)-6-Hydroxy-2-succinylcyclohexa-2,4-diene-1-carboxylate <=> 2-Succinylbenzoate. 2-Succinylbenzoate + H2O <=> (1R,6R)-6-Hydroxy-2-succinylcyclohexa-2,4-diene-1-carboxylate (R04031, EC 4.2.1.113). Catalysed by o-succinylbenzoate synthase: SFyv_3404.
Step 5: 2-Succinylbenzoate <=> 2-Succinylbenzoyl-CoA. ATP + 2-Succinylbenzoate + CoA <=> AMP + Diphosphate + 2-Succinylbenzoyl-CoA (R04030, EC 6.2.1.26). Catalysed by o-succinylbenzoate---CoA ligase: SFyv_3403.
Step 6: 2-Succinylbenzoyl-CoA <=> 1,4-Dihydroxy-2-naphthoyl-CoA. 2-Succinylbenzoyl-CoA <=> 1,4-Dihydroxy-2-naphthoyl-CoA + H2O (R07263, EC 4.1.3.36). Catalysed by naphthoate synthase: SFyv_3405.
Step 7: 1,4-Dihydroxy-2-naphthoyl-CoA <=> 1,4-Dihydroxy-2-naphthoate. 1,4-Dihydroxy-2-naphthoyl-CoA + H2O <=> 1,4-Dihydroxy-2-naphthoate + CoA (R07262, EC 3.1.2.28). Catalysed by 1,4-dihydroxy-2-naphthoyl-CoA hydrolase: SFyv_2514.
Step 8: 1,4-Dihydroxy-2-naphthoate + all-trans-Polyprenyl diphosphate <=> Demethylmenaquinol. all-trans-Polyprenyl diphosphate + 1,4-Dihydroxy-2-naphthoate <=> Demethylmenaquinol + Diphosphate + CO2 (R10757, EC 2.5.1.74). Catalysed by 1,4-dihydroxy-2-naphthoate polyprenyltransferase: SFyv_5794.
Step 9: Demethylmenaquinol <=> Menaquinol. Demethylmenaquinol + S-Adenosyl-L-methionine <=> Menaquinol + S-Adenosyl-L-homocysteine (R09736, EC 2.1.1.163). Catalysed by demethylmenaquinone methyltransferase / 2-methoxy-6-polyprenyl-1,4-benzoquinol methylase: SFyv_5643.

Ubiquinone biosynthesis, prokaryotes, chorismate (+ polyprenyl-PP) => ubiquinol (module M00117, complete in this genome):
Step 1: Chorismate <=> 4-Hydroxybenzoate. 4-Hydroxybenzoate + Pyruvate <=> Chorismate (R01302, EC 4.1.3.40). Catalysed by chorismate lyase: SFyv_6050.
Step 2: 4-Hydroxybenzoate + all-trans-Polyprenyl diphosphate <=> 4-Hydroxy-3-polyprenylbenzoate. all-trans-Polyprenyl diphosphate + 4-Hydroxybenzoate <=> 4-Hydroxy-3-polyprenylbenzoate + Diphosphate (R05000, EC 2.5.1.39). Catalysed by 4-hydroxybenzoate polyprenyltransferase: SFyv_6049.
Step 3: 4-Hydroxy-3-polyprenylbenzoate <=> 2-Polyprenylphenol. 2-Polyprenylphenol + CO2 <=> 4-Hydroxy-3-polyprenylbenzoate (R04985, EC 4.1.1.98). Catalysed by 4-hydroxy-3-polyprenylbenzoate decarboxylase: SFyv_5653; flavin prenyltransferase: SFyv_3467, SFyv_4008.
Step 4: 2-Polyprenylphenol <=> 2-Polyprenyl-6-hydroxyphenol. 2-Polyprenylphenol + NADPH + H+ + Oxygen <=> 2-Polyprenyl-6-hydroxyphenol + NADP+ + H2O (R08768, EC 1.14.13.240). Catalysed by 2-polyprenylphenol 6-hydroxylase: SFyv_4197.
Step 5: 2-Polyprenyl-6-hydroxyphenol <=> 2-Polyprenyl-6-methoxyphenol. 2-Polyprenyl-6-hydroxyphenol + S-Adenosyl-L-methionine <=> 2-Polyprenyl-6-methoxyphenol + S-Adenosyl-L-homocysteine (R08769, EC 2.1.1.222). Catalysed by 2-polyprenyl-6-hydroxyphenyl methylase / 3-demethylubiquinone-9 3-methyltransferase: SFyv_3361.
Step 6: 2-Polyprenyl-6-methoxyphenol <=> 2-Methoxy-6-all-trans-polyprenyl-1,4-benzoquinol. 2-Polyprenyl-6-methoxyphenol + Oxygen <=> 2-Methoxy-6-all-trans-polyprenyl-1,4-benzoquinol + H2O (R12658, EC 1.14.13.-). Catalysed by 2-octaprenyl-6-methoxyphenol hydroxylase: SFyv_4199.
Step 7: 2-Methoxy-6-all-trans-polyprenyl-1,4-benzoquinol <=> 5-Methoxy-2-methyl-3-(all-trans-polyprenyl)benzene-1,4-diol. S-Adenosyl-L-methionine + 2-Methoxy-6-all-trans-polyprenyl-1,4-benzoquinol <=> S-Adenosyl-L-homocysteine + 5-Methoxy-2-methyl-3-(all-trans-polyprenyl)benzene-1,4-diol (R09737, EC 2.1.1.201). Catalysed by demethylmenaquinone methyltransferase / 2-methoxy-6-polyprenyl-1,4-benzoquinol methylase: SFyv_5643.
Step 8: 5-Methoxy-2-methyl-3-(all-trans-polyprenyl)benzene-1,4-diol <=> 3-Demethylubiquinol. 5-Methoxy-2-methyl-3-(all-trans-polyprenyl)benzene-1,4-diol + Reduced acceptor + Oxygen <=> 3-Demethylubiquinol + Acceptor + H2O (R12067, EC 1.14.99.60). Catalysed by 3-demethoxyubiquinol 3-hydroxylase: SFyv_0882.
Step 9: 3-Demethylubiquinol <=> Ubiquinol. S-Adenosyl-L-methionine + 3-Demethylubiquinol <=> S-Adenosyl-L-homocysteine + Ubiquinol (R12657, EC 2.1.1.64). Catalysed by 2-polyprenyl-6-hydroxyphenyl methylase / 3-demethylubiquinone-9 3-methyltransferase: SFyv_3361.

C5 isoprenoid biosynthesis, non-mevalonate pathway (module M00096, complete in this genome):
Step 1: D-Glyceraldehyde 3-phosphate + Pyruvate <=> 1-Deoxy-D-xylulose 5-phosphate. Pyruvate + D-Glyceraldehyde 3-phosphate <=> 1-Deoxy-D-xylulose 5-phosphate + CO2 (R05636, EC 2.2.1.7). Catalysed by 1-deoxy-D-xylulose-5-phosphate synthase: SFyv_0480.
Step 2: 1-Deoxy-D-xylulose 5-phosphate <=> 2-C-Methyl-D-erythritol 4-phosphate. 2-C-Methyl-D-erythritol 4-phosphate + NADP+ <=> 1-Deoxy-D-xylulose 5-phosphate + NADPH + H+ (R05688, EC 1.1.1.267). Catalysed by 1-deoxy-D-xylulose-5-phosphate reductoisomerase: SFyv_0225.
Step 3: 2-C-Methyl-D-erythritol 4-phosphate <=> 4-(Cytidine 5'-diphospho)-2-C-methyl-D-erythritol. 2-C-Methyl-D-erythritol 4-phosphate + CTP <=> 4-(Cytidine 5'-diphospho)-2-C-methyl-D-erythritol + Diphosphate (R05633, EC 2.7.7.60). Catalysed by 2-C-methyl-D-erythritol 4-phosphate cytidylyltransferase: SFyv_4018.
Step 4: 4-(Cytidine 5'-diphospho)-2-C-methyl-D-erythritol <=> 2-Phospho-4-(cytidine 5'-diphospho)-2-C-methyl-D-erythritol. 4-(Cytidine 5'-diphospho)-2-C-methyl-D-erythritol + ATP <=> 2-Phospho-4-(cytidine 5'-diphospho)-2-C-methyl-D-erythritol + ADP (R05634, EC 2.7.1.148). Catalysed by 4-diphosphocytidyl-2-C-methyl-D-erythritol kinase: SFyv_1805.
Step 5: 2-Phospho-4-(cytidine 5'-diphospho)-2-C-methyl-D-erythritol <=> 2-C-Methyl-D-erythritol 2,4-cyclodiphosphate. 2-Phospho-4-(cytidine 5'-diphospho)-2-C-methyl-D-erythritol <=> 2-C-Methyl-D-erythritol 2,4-cyclodiphosphate + CMP (R05637, EC 4.6.1.12). Catalysed by 2-C-methyl-D-erythritol 2,4-cyclodiphosphate synthase: SFyv_4017.
Step 6: 2-C-Methyl-D-erythritol 2,4-cyclodiphosphate <=> 1-Hydroxy-2-methyl-2-butenyl 4-diphosphate. 2-C-Methyl-D-erythritol 2,4-cyclodiphosphate + 2 Reduced ferredoxin <=> 1-Hydroxy-2-methyl-2-butenyl 4-diphosphate + H2O + 2 Oxidized ferredoxin (R08689, EC 1.17.7.1). Catalysed by (E)-4-hydroxy-3-methylbut-2-enyl-diphosphate synthase: SFyv_3718. Alternatively: 1-Hydroxy-2-methyl-2-butenyl 4-diphosphate + H2O + Oxidized flavodoxin <=> 2-C-Methyl-D-erythritol 2,4-cyclodiphosphate + Reduced flavodoxin (R10859, EC 1.17.7.3). Catalysed by (E)-4-hydroxy-3-methylbut-2-enyl-diphosphate synthase: SFyv_3718.
Step 7: 1-Hydroxy-2-methyl-2-butenyl 4-diphosphate <=> Isopentenyl diphosphate. 1-Hydroxy-2-methyl-2-butenyl 4-diphosphate + 2 Reduced ferredoxin + 2 H+ <=> Isopentenyl diphosphate + 2 Oxidized ferredoxin + H2O (R05884, EC 1.17.7.4). Catalysed by 4-hydroxy-3-methylbut-2-en-1-yl diphosphate reductase: SFyv_0035.
Step 8: Isopentenyl diphosphate <=> Dimethylallyl diphosphate (R01123, EC 5.3.3.2). Catalysed by isopentenyl-diphosphate Delta-isomerase: SFyv_4171.

Siroheme biosynthesis, glutamyl-tRNA => siroheme (module M00846, complete in this genome):
Step 1: L-Glutamyl-tRNA(Glu) <=> (S)-4-Amino-5-oxopentanoate. Reaction R04109 (SFyv_1807), as in step 2 of module M00121.
Step 2: (S)-4-Amino-5-oxopentanoate <=> 5-Aminolevulinate. Reaction R02272 (SFyv_0198), as in step 3 of module M00121.
Step 3: 5-Aminolevulinate <=> Porphobilinogen. Reaction R00036 (SFyv_0342), as in step 4 of module M00121.
Step 4: Porphobilinogen <=> Hydroxymethylbilane. Reaction R00084 (SFyv_5598), as in step 5 of module M00121.
Step 5: Hydroxymethylbilane <=> Uroporphyrinogen III. Reaction R03165 (SFyv_5597), as in step 6 of module M00121.
Step 6: Uroporphyrinogen III <=> Precorrin 2. 2 S-Adenosyl-L-methionine + Uroporphyrinogen III <=> 2 S-Adenosyl-L-homocysteine + Precorrin 2 (R03194, EC 2.1.1.107). Catalysed by uroporphyrin-III C-methyltransferase / precorrin-2 dehydrogenase / sirohydrochlorin ferrochelatase: SFyv_4887; uroporphyrin-III C-methyltransferase: SFyv_5596.
Step 7: Precorrin 2 <=> Sirohydrochlorin. Precorrin 2 + NAD+ <=> Sirohydrochlorin + NADH + H+ (R03947, EC 1.3.1.76). Catalysed by uroporphyrin-III C-methyltransferase / precorrin-2 dehydrogenase / sirohydrochlorin ferrochelatase: SFyv_4887.
Step 8: Sirohydrochlorin <=> Siroheme. Siroheme + 2 H+ <=> Fe2+ + Sirohydrochlorin (R02864, EC 4.99.1.4). Catalysed by uroporphyrin-III C-methyltransferase / precorrin-2 dehydrogenase / sirohydrochlorin ferrochelatase: SFyv_4887.

Ubiquinone biosynthesis, O2-independent, prokaryotes, chorismate (+ polyprenyl-PP) => ubiquinol (module M00989, complete in this genome):
Step 1: Chorismate <=> 4-Hydroxybenzoate. Reaction R01302 (SFyv_6050), as in step 1 of module M00117.
Step 2: 4-Hydroxybenzoate + all-trans-Polyprenyl diphosphate <=> 4-Hydroxy-3-polyprenylbenzoate. Reaction R05000 (SFyv_6049), as in step 2 of module M00117.
Step 3: 4-Hydroxy-3-polyprenylbenzoate <=> 2-Polyprenylphenol. Reaction R04985 (SFyv_5653, SFyv_3467, SFyv_4008), as in step 3 of module M00117.
Step 4: 2-Polyprenylphenol <=> 2-Polyprenyl-6-hydroxyphenol. 2-Polyprenylphenol + Prephenate + Acceptor <=> 2-Polyprenyl-6-hydroxyphenol + Phenylpyruvate + CO2 + Reduced acceptor (R13439, EC 1.97.1.15). Catalysed by 2-(all-trans-polyprenyl)phenol 6-hydroxylase (prephenate) UbiU: SFyv_4641; 2-(all-trans-polyprenyl)phenol 6-hydroxylase (prephenate) UbiV: SFyv_4643.
Step 5: 2-Polyprenyl-6-hydroxyphenol <=> 2-Polyprenyl-6-methoxyphenol. Reaction R08769 (SFyv_3361), as in step 5 of module M00117.
Step 6: 2-Polyprenyl-6-methoxyphenol <=> 2-Methoxy-6-all-trans-polyprenyl-1,4-benzoquinol. 2-Polyprenyl-6-methoxyphenol + Prephenate + Acceptor <=> 2-Methoxy-6-all-trans-polyprenyl-1,4-benzoquinol + Phenylpyruvate + CO2 + Reduced acceptor (R13440, EC 1.97.1.15). Catalysed by 2-(all-trans-polyprenyl)phenol 6-hydroxylase (prephenate) UbiU: SFyv_4641; 2-(all-trans-polyprenyl)phenol 6-hydroxylase (prephenate) UbiV: SFyv_4643.
Step 7: 2-Methoxy-6-all-trans-polyprenyl-1,4-benzoquinol <=> 5-Methoxy-2-methyl-3-(all-trans-polyprenyl)benzene-1,4-diol. Reaction R09737 (SFyv_5643), as in step 7 of module M00117.
Step 8: 5-Methoxy-2-methyl-3-(all-trans-polyprenyl)benzene-1,4-diol <=> 3-Demethylubiquinol. 5-Methoxy-2-methyl-3-(all-trans-polyprenyl)benzene-1,4-diol + Prephenate + Acceptor <=> 3-Demethylubiquinol + Phenylpyruvate + CO2 + Reduced acceptor (R13441, EC 1.97.1.15). Catalysed by 2-(all-trans-polyprenyl)phenol 6-hydroxylase (prephenate) UbiU: SFyv_4641; 2-(all-trans-polyprenyl)phenol 6-hydroxylase (prephenate) UbiV: SFyv_4643.
Step 9: 3-Demethylubiquinol <=> Ubiquinol. Reaction R12657 (SFyv_3361), as in step 9 of module M00117.

Shikimate pathway, phosphoenolpyruvate + erythrose-4P => chorismate (module M00022, complete in this genome):
Step 1: Phosphoenolpyruvate + D-Erythrose 4-phosphate <=> 2-Dehydro-3-deoxy-D-arabino-heptonate 7-phosphate. Phosphoenolpyruvate + D-Erythrose 4-phosphate + H2O <=> 2-Dehydro-3-deoxy-D-arabino-heptonate 7-phosphate + Orthophosphate (R01826, EC 2.5.1.54). Catalysed by 3-deoxy-7-phosphoheptulonate synthase: SFyv_0769, SFyv_2237, SFyv_3856.
Step 2: 2-Dehydro-3-deoxy-D-arabino-heptonate 7-phosphate <=> 3-Dehydroquinate. 2-Dehydro-3-deoxy-D-arabino-heptonate 7-phosphate <=> 3-Dehydroquinate + Orthophosphate (R03083, EC 4.2.3.4). Catalysed by 3-dehydroquinate synthase: SFyv_4916.
Step 3: 3-Dehydroquinate <=> 3-Dehydroshikimate. 3-Dehydroquinate <=> 3-Dehydroshikimate + H2O (R03084, EC 4.2.1.10). Catalysed by 3-dehydroquinate dehydratase I: SFyv_2523.
Step 4: 3-Dehydroshikimate <=> Shikimate. Shikimate + NADP+ <=> 3-Dehydroshikimate + NADPH + H+ (R02413, EC 1.1.1.25, 1.1.1.282). Catalysed by shikimate dehydrogenase: SFyv_4802; quinate/shikimate dehydrogenase: SFyv_2522.
Step 5: Shikimate <=> Shikimate 3-phosphate. ATP + Shikimate <=> ADP + Shikimate 3-phosphate (R02412, EC 2.7.1.71). Catalysed by shikimate kinase: SFyv_0441, SFyv_4918.
Step 6: Shikimate 3-phosphate <=> 5-O-(1-Carboxyvinyl)-3-phosphoshikimate. Phosphoenolpyruvate + Shikimate 3-phosphate <=> Orthophosphate + 5-O-(1-Carboxyvinyl)-3-phosphoshikimate (R03460, EC 2.5.1.19). Catalysed by 3-phosphoshikimate 1-carboxyvinyltransferase: SFyv_1273.
Step 7: 5-O-(1-Carboxyvinyl)-3-phosphoshikimate <=> Chorismate. 5-O-(1-Carboxyvinyl)-3-phosphoshikimate <=> Chorismate + Orthophosphate (R01714, EC 4.2.3.5). Catalysed by chorismate synthase: SFyv_3490.

Tryptophan biosynthesis, chorismate => tryptophan (module M00023, complete in this genome):
Step 1: Chorismate <=> Anthranilate. Chorismate + Ammonia <=> Anthranilate + Pyruvate + H2O (R00985, EC 4.1.3.27). Catalysed by anthranilate synthase component I: SFyv_1879; anthranilate synthase/phosphoribosyltransferase: SFyv_1878. Alternatively: Chorismate + L-Glutamine <=> Anthranilate + Pyruvate + L-Glutamate (R00986, EC 4.1.3.27). Catalysed by anthranilate synthase component I: SFyv_1879; anthranilate synthase/phosphoribosyltransferase: SFyv_1878.
Step 2: Anthranilate <=> N-(5-Phospho-D-ribosyl)anthranilate. N-(5-Phospho-D-ribosyl)anthranilate + Diphosphate <=> Anthranilate + 5-Phospho-alpha-D-ribose 1-diphosphate (R01073, EC 2.4.2.18). Catalysed by anthranilate synthase/phosphoribosyltransferase: SFyv_1878.
Step 3: N-(5-Phospho-D-ribosyl)anthranilate <=> 1-(2-Carboxyphenylamino)-1-deoxy-D-ribulose 5-phosphate (R03509, EC 5.3.1.24). Catalysed by indole-3-glycerol phosphate synthase / phosphoribosylanthranilate isomerase: SFyv_1875.
Step 4: 1-(2-Carboxyphenylamino)-1-deoxy-D-ribulose 5-phosphate <=> Indoleglycerol phosphate. 1-(2-Carboxyphenylamino)-1-deoxy-D-ribulose 5-phosphate <=> Indoleglycerol phosphate + CO2 + H2O (R03508, EC 4.1.1.48). Catalysed by indole-3-glycerol phosphate synthase / phosphoribosylanthranilate isomerase: SFyv_1875.
Step 5: Indoleglycerol phosphate <=> L-Tryptophan. L-Serine + Indoleglycerol phosphate <=> L-Tryptophan + D-Glyceraldehyde 3-phosphate + H2O (R02722, EC 4.2.1.20). Catalysed by tryptophan synthase alpha chain: SFyv_1873; tryptophan synthase beta chain: SFyv_1874.

Glyoxylate cycle (module M00012, complete in this genome):
Step 1: Acetyl-CoA + Oxaloacetate <=> Citrate. Citrate + CoA <=> Acetyl-CoA + H2O + Oxaloacetate (R00351, EC 2.3.3.1). Catalysed by citrate synthase: SFyv_0814.
Step 2: Citrate <=> cis-Aconitate. Citrate <=> cis-Aconitate + H2O (R01325, EC 4.2.1.3). Catalysed by aconitate hydratase: SFyv_1254, SFyv_1894; aconitate hydratase 2 / 2-methylisocitrate dehydratase: SFyv_0154.
Step 3: cis-Aconitate <=> Isocitrate. Isocitrate <=> cis-Aconitate + H2O (R01900, EC 4.2.1.3). Catalysed by aconitate hydratase: SFyv_1254, SFyv_1894; aconitate hydratase 2 / 2-methylisocitrate dehydratase: SFyv_0154.
Step 4: Isocitrate <=> Glyoxylate. Isocitrate <=> Succinate + Glyoxylate (R00479, EC 4.1.3.1). Catalysed by isocitrate/methylisocitrate lyase: SFyv_5919.
Step 5: Acetyl-CoA + Glyoxylate <=> (S)-Malate. (S)-Malate + CoA <=> Acetyl-CoA + H2O + Glyoxylate (R00472, EC 2.3.3.9). Catalysed by malate synthase: SFyv_4380, SFyv_5918.
Step 6: (S)-Malate <=> Oxaloacetate. (S)-Malate + NAD+ <=> Oxaloacetate + NADH + H+ (R00342, EC 1.1.1.37). Catalysed by malate dehydrogenase: SFyv_4749.

Threonine biosynthesis, aspartate => homoserine => threonine (module M00018, complete in this genome):
Step 1: L-Aspartate <=> 4-Phospho-L-aspartate. ATP + L-Aspartate <=> ADP + 4-Phospho-L-aspartate (R00480, EC 2.7.2.4). Catalysed by aspartate kinase: SFyv_6071; bifunctional aspartokinase / homoserine dehydrogenase 1: SFyv_0002; bifunctional aspartokinase / homoserine dehydrogenase 2: SFyv_5810.
Step 2: 4-Phospho-L-aspartate <=> L-Aspartate 4-semialdehyde. L-Aspartate 4-semialdehyde + Orthophosphate + NADP+ <=> 4-Phospho-L-aspartate + NADPH + H+ (R02291, EC 1.2.1.11). Catalysed by aspartate-semialdehyde dehydrogenase: SFyv_4989.
Step 3: L-Aspartate 4-semialdehyde <=> L-Homoserine. L-Homoserine + NAD+ <=> L-Aspartate 4-semialdehyde + NADH + H+ (R01773, EC 1.1.1.3). Catalysed by bifunctional aspartokinase / homoserine dehydrogenase 1: SFyv_0002; bifunctional aspartokinase / homoserine dehydrogenase 2: SFyv_5810. Alternatively: L-Homoserine + NADP+ <=> L-Aspartate 4-semialdehyde + NADPH + H+ (R01775, EC 1.1.1.3). Catalysed by bifunctional aspartokinase / homoserine dehydrogenase 1: SFyv_0002; bifunctional aspartokinase / homoserine dehydrogenase 2: SFyv_5810.
Step 4: L-Homoserine <=> O-Phospho-L-homoserine. ATP + L-Homoserine <=> ADP + O-Phospho-L-homoserine (R01771, EC 2.7.1.39). Catalysed by homoserine kinase: SFyv_0003.
